Starch and sucrose metabolism in Listeria monocytogenes serotype 1/2a str. 10-1046
Subsystem of 1196189.3 (emmamglass/PATHGENN), a genome-scale metabolic model of Listeria monocytogenes serotype 1/2a str. 10-1046. It holds 16 reactions and 32 genes.
The model file names no subsystems; reactions are grouped by the subsystem or pathway that their identifiers have in BiGG, VMH, KEGG or MetaCyc, so a group may be only a fragment of its pathway.
Gene identifiers with a prefix, such as csh:Closa_0870, appear to be sequence matches in KEGG and can belong to other species.

- beta-D-Glucose 1-phosphate ⇌ beta-D-Glucose 6-phosphate in the cytosol. beta-D-Glucose 1-phosphate 1,6-phosphomutase (EC 5.4.2.6), encoded by csh:Closa_0870 or rhoz:GXP67_35640 or lmn:LM5578_0026 or agw:QT03_C0001G1306.
- H2O + Sucrose ⇌ FRUCTOSE + ALPHA-D-GLUCOSE in the cytosol. R06088 (EC 3.2.1.20, 3.2.1.26, 3.2.1.48), encoded by fln:FLA_4894 or hba:Hbal_2466 or saca:FFV09_16835 or lmn:LM5578_2835 or cay:CEA_G2898.
- Maltose + H2O ⇌ 2 ALPHA-D-GLUCOSE in the cytosol. maltose glucohydrolase (EC 3.2.1.20), encoded by fln:FLA_4894 or hba:Hbal_2466 or saca:FFV09_16835 or lmn:LM5578_2835 or cay:CEA_G2898.
- Brachiose + H2O ⇌ beta-D-Glucose + ALPHA-D-GLUCOSE in the cytosol. Isomaltose 6-alpha-D-glucanohydrolase (EC 3.2.1.10), encoded by lmn:LM5578_2834 or lmn:LM5578_0300.
- CELB + H2O ⇌ 2 beta-D-Glucose in the cytosol. Cellobiose Glucohydrolase (EC 3.2.1.21), encoded by lmn:LM5578_0078 or lmn:LM5578_0406 or now:GBF35_11770 or lmn:LM5578_1929 or noa:BKM31_32915.
- Glucose-1-phosphate + beta-D-Glucose → beta-Cellobiose + Phosphate in the cytosol. Cellobiose:Phosphate Alpha-D-Glucosyltransferase (EC 2.4.1.20), encoded by ial:IALB_1177.
- H2O + Trehalose 6-phosphate ⇌ ALPHA-D-GLUCOSE + 6-O-phosphonato-alpha-D-glucopyranose in the cytosol. Alpha,Alpha-Trehalose-6-Phosphate Phosphoglucohydrolase (EC 3.2.1.122), encoded by lmn:LM5578_1392 or lmn:LM5578_0941.
- beta-D-Glucose 1-phosphate + ALPHA-D-GLUCOSE → Phosphate + Maltose in the cytosol. Maltose:phosphate 1-beta-D-glucosyltransferase (EC 2.4.1.8), encoded by lmn:LM5578_2324.
- Maltose + Protein N-pros-phosphohistidine ⇌ maltose-6-phosphate + Protein histidine in the cytosol. Protein-N(pai)-phosphohistidine:sugar N(pai)-phosphotransferase (EC 2.7.1.69), encoded by lmn:LM5578_1099.
- Sucrose + Protein N-pros-phosphohistidine ⇌ 6-Phosphosucrose + Protein histidine in the cytosol. R06212 (EC 2.7.1.69), encoded by rus:RBI_I00666 or cpat:CLPA_c29830 or rum:CK1_30570 or cac:CA_C0423 or ceu:A7L45_02215.
- TRHL + Protein N-pros-phosphohistidine ⇌ Trehalose 6-phosphate + Protein histidine in the cytosol. rxn11965 (EC 2.7.1.69), encoded by lmn:LM5578_1099 or lmo:lmo1255.
- ATP + FRUCTOSE ⇌ ADP + H+ + 6-O-phosphonato-beta-D-fructofuranose in the cytosol. Hexokinase (EC 2.7.1.1, 2.7.1.4), encoded by lmo:lmo0813.
- D-Glucoside + H2O ⇌ ROH + D-Glucose in the cytosol. D-Glucoside glucohydrolase (EC 3.2.1.21), encoded by lmn:LM5578_0078 or lmn:LM5578_0406 or now:GBF35_11770 or lmn:LM5578_1929 or noa:BKM31_32915.
- Phosphate + Sucrose ⇌ D-Fructose + Glucose-1-phosphate in the cytosol. Sucrose:Phosphate Alpha-D-Glucosyltransferase (EC 2.4.1.7), encoded by lmn:LM5578_0301 or dori:FH5T_18340.
- Amylose + Glucose-1-phosphate ⇌ Starch + Phosphate in the cytosol. 1,4-alpha-D-Glucan:orthophosphate alpha-D-glucosyltransferase (EC 2.4.1.1), encoded by ruj:E5Z56_00270.
- UDPglucuronate ⇌ UDPgalacturonate in the cytosol. UDP glucuronic epimerase (EC 5.1.3.6), encoded by deo:CAY53_10930.

Genes: csh:Closa_0870, rhoz:GXP67_35640, lmn:LM5578_0026, agw:QT03_C0001G1306, fln:FLA_4894, hba:Hbal_2466, saca:FFV09_16835, lmn:LM5578_2835, cay:CEA_G2898, lmn:LM5578_2834, lmn:LM5578_0300, rus:RBI_I00666, cpat:CLPA_c29830, rum:CK1_30570, cac:CA_C0423, ceu:A7L45_02215, lmn:LM5578_1099, lmo:lmo1255, lmn:LM5578_1392, lmn:LM5578_0941, lmn:LM5578_0078, lmn:LM5578_0406, now:GBF35_11770, lmn:LM5578_1929, noa:BKM31_32915, lmn:LM5578_0301, dori:FH5T_18340, lmn:LM5578_2324, ial:IALB_1177, lmo:lmo0813, ruj:E5Z56_00270, deo:CAY53_10930